One subsystem of Path2Models BMID000000141875, a genome-scale metabolic model of Pseudomonas putida (strain KT2440): 2 reactions and 9 genes.
The model assigns no subsystems; reactions are grouped by the KEGG pathway of their KEGG reaction, so a group may be only a fragment of its pathway. Arrows are two-way because the pipeline did not curate directions.

1. D-alanine:D-alanine ligase (ADP-forming), EC 6.3.2.4
   H(+) + D-alanyl-D-alanine + ADP + phosphate <-> 2 D-alanine zwitterion + ATP  (intracellular)
   Genes: PP_1339 or PP_4346 or MetaCyc_GIXO_4426_MONOMER or MetaCyc_GIXO_1379_MONOMER

2. alanine racemase, EC 5.1.1.1
   D-alanine zwitterion <-> L-alanine zwitterion  (intracellular)
   Genes: PP_3722 or PP_5269 or MetaCyc_GIXO_5190_MONOMER or MetaCyc_GIXO_3798_MONOMER or MetaCyc_GIXO_5365_MONOMER

Subsystem: D-Alanine metabolism